# Cardiolipin Biosynthesis CL(18:1(9Z)/18:1(9Z)/18:2(9Z,12Z)/22:5(7Z,10Z,13Z,16Z,19Z)) (SMP0094525, PW095546)

Organism: Rattus norvegicus
Category: Metabolic

## Description
Cardiolipin (CL) is an important component of the inner mitochondrial membrane where it constitutes about 20% of the total lipid composition. It is essential for the optimal function of numerous enzymes that are involved in mitochondrial energy metabolism (Wikipedia). Cardiolipin biosynthesis occurs mainly in the mitochondria, but there also exists an alternative synthesis route for CDP-diacylglycerol that takes place in the endoplasmic reticulum. This second route may supplement this pathway. All membrane-localized enzymes are coloured dark green in the image. First, dihydroxyacetone phosphate (or glycerone phosphate) from glycolysis is used by the cytosolic enzyme glycerol-3-phosphate dehydrogenase [NAD(+)] to synthesize sn-glycerol 3-phosphate. Second, the mitochondrial outer membrane enzyme glycerol-3-phosphate acyltransferase esterifies an acyl-group to the sn-1 position of sn-glycerol 3-phosphate to form 1-acyl-sn-glycerol 3-phosphate (lysophosphatidic acid or LPA). Third, the enzyme 1-acyl-sn-glycerol-3-phosphate acyltransferase converts LPA into phosphatidic acid (PA or 1,2-diacyl-sn-glycerol 3-phosphate) by esterifying an acyl-group to the sn-2 position of the glycerol backbone. PA is then transferred to the inner mitochondrial membrane to continue cardiolipin synthesis. Fourth, magnesium-dependent phosphatidate cytidylyltransferase catalyzes the conversion of PA into CDP-diacylglycerol. Fifth, CDP-diacylglycerol--glycerol-3-phosphate 3-phosphatidyltransferase synthesizes phosphatidylglycerophosphate (PGP). Sixth, phosphatidylglycerophosphatase and protein-tyrosine phosphatase dephosphorylates PGP to form phosphatidylglycerol (PG). Last, cardiolipin synthase catalyzes the synthesis of cardiolipin by transferring a phosphatidyl group from a second CDP-diacylglycerol to PG. It requires a divalent metal cation cofactor.

## Proteins
Phosphatidate cytidylyltransferase (Cds2, G3V8W2); Phosphatidylglycerophosphatase and protein-tyrosine phosphatase 1 (Ptpmt1, G3V7B6); CDP-diacylglycerol--glycerol-3-phosphate 3-phosphatidyltransferase (Pgs1, D4A5W8); Cardiolipin synthase (CMP-forming) (Crls1, Q5U2V5); Glycerol-3-phosphate dehydrogenase [NAD(+)] (Gpd1l, D3ZAP9); Glycerol-3-phosphate acyltransferase 2, mitochondrial (Gpat2, D3ZI76); 1-acylglycerol-3-phosphate O-acyltransferase 1

## Metabolites
CDP-DG(18:1(9Z)/18:1(9Z)); CDP-DG(18:2(9Z,12Z)/22:5(7Z,10Z,13Z,16Z,19Z)); CL(18:1(9Z)/18:1(9Z)/18:2(9Z,12Z)/22:5(7Z,10Z,13Z,16Z,19Z)); Coenzyme A; Cytidine monophosphate; Cytidine triphosphate; Dihydroxyacetone phosphate; Glycerol 3-phosphate; Hydrogen Ion; LPA(18:1(9Z)/0:0); NAD; NADH; Oleoyl-CoA; PA(18:1(9Z)/18:1(9Z)); PG(18:1(9Z)/18:1(9Z)); PGP(18:1(9Z)/18:1(9Z)); Phosphate; Pyrophosphate; Water

## Reactions
1. NADH + Dihydroxyacetone phosphate + Hydrogen Ion => NAD + Glycerol 3-phosphate; catalyst: Glycerol-3-phosphate dehydrogenase [NAD(+)], cytoplasmic (Gpd1l)
2. Oleoyl-CoA + Glycerol 3-phosphate => Coenzyme A + LPA(18:1(9Z)/0:0); catalyst: Glycerol-3-phosphate acyltransferase 2, mitochondrial (Gpat2)
3. LPA(18:1(9Z)/0:0) + Oleoyl-CoA => Coenzyme A + PA(18:1(9Z)/18:1(9Z)); catalyst: 1-acylglycerol-3-phosphate O-acyltransferase 1
4. Transport: PA(18:1(9Z)/18:1(9Z)) [Mitochondrial Outer Membrane] => PA(18:1(9Z)/18:1(9Z)) [Mitochondrial Inner Membrane]
5. Cytidine triphosphate + PA(18:1(9Z)/18:1(9Z)) => CDP-DG(18:1(9Z)/18:1(9Z)) + Pyrophosphate; catalyst: Phosphatidate cytidylyltransferase (Cds2); EC 2.7.7.41
6. CDP-DG(18:1(9Z)/18:1(9Z)) + Glycerol 3-phosphate => Cytidine monophosphate + PGP(18:1(9Z)/18:1(9Z)); catalyst: CDP-diacylglycerol--glycerol-3-phosphate 3-phosphatidyltransferase (Pgs1); EC 2.7.8.5
7. Water + PGP(18:1(9Z)/18:1(9Z)) => PG(18:1(9Z)/18:1(9Z)) + Phosphate; catalyst: Phosphatidylglycerophosphatase and protein-tyrosine phosphatase 1 (Ptpmt1)
8. PG(18:1(9Z)/18:1(9Z)) + CDP-DG(18:2(9Z,12Z)/22:5(7Z,10Z,13Z,16Z,19Z)) => Cytidine monophosphate + CL(18:1(9Z)/18:1(9Z)/18:2(9Z,12Z)/22:5(7Z,10Z,13Z,16Z,19Z)); catalyst: Cardiolipin synthase (CMP-forming) (Crls1)

## Linked pathways
Glycolysis via Dihydroxyacetone phosphate